One subsystem of Coproplasma_avistercoris_corn_gapFilled_adapted (ParkinsonLab/Chicken_microbiome), a genome-scale metabolic model of an organism or community that the file does not name: 8 reactions and 2 genes.

- NAD + Lithocholate ⇌ H+ + NADH + 3-Oxo-5beta-cholanate in the cytosol. 3alpha-Hydroxy-5beta-cholanate:NAD+ oxidoreductase (EC 1.1.1.52), encoded by k141_741_16794_15274.
- NAD + Isolithocholate ⇌ H+ + NADH + 3-Oxo-5beta-cholanate in the cytosol. 3beta-hydroxycholanate 3-dehydrogenase (NAD+) forming isoLCA (EC 1.1.1.391), encoded by k141_526_7383_8174.
- NAD + Cholate ⇌ H+ + NADH + (5beta,7alpha,12alpha)-7,12-dihydroxy-3-oxocholan-24-oate in the cytosol. 3,7,12-trioxo-5beta-cholanate dehydrogenase (EC 1.1.1.52), encoded by k141_741_16794_15274.
- H+ + NADH + (5beta,7alpha,12alpha)-7,12-dihydroxy-3-oxocholan-24-oate ⇌ NAD + (3beta,5beta,7alpha,12alpha)-3,7,12-trihydroxycholan-24-oate in the cytosol. 3beta-hydroxysteroid dehydrogenase (EC 1.1.1.391), encoded by k141_526_7383_8174.
- NAD + 3beta,12alpha-dihydroxy-5beta-cholan-24-oate ⇌ H+ + NADH + (5beta,12alpha)-12-hydroxy-3-oxocholan-24-oate in the cytosol. 3beta-hydroxycholanate 3-dehydrogenase (NAD+) forming isoDCA (EC 1.1.1.391), encoded by k141_526_7383_8174.
- NAD + Deoxycholate ⇌ H+ + NADH + (5beta,12alpha)-12-hydroxy-3-oxocholan-24-oate in the cytosol. 3alpha-hydroxycholanate dehydrogenase (NAD+) utilizing DCA (EC 1.1.1.52), encoded by k141_741_16794_15274.
- NAD [cytosol] + Cholate [extracellular space] ⇌ H+ [cytosol] + NADH [cytosol] + (5beta,7alpha,12alpha)-7,12-dihydroxy-3-oxocholan-24-oate [extracellular space]. 3-alpha hydroxysteroid dehydrogenase, NAD+ dependent (EC 1.1.1.52), encoded by k141_741_16794_15274.
- H+ [cytosol] + NADH [cytosol] + (5beta,7alpha,12alpha)-7,12-dihydroxy-3-oxocholan-24-oate [extracellular space] ⇌ NAD [cytosol] + (3beta,5beta,7alpha,12alpha)-3,7,12-trihydroxycholan-24-oate [extracellular space]. 3-beta hydroxysteroid dehydrogenase, NAD+ dependent (EC 1.1.1.391), encoded by k141_526_7383_8174.

Subsystem: iso-bile acids biosynthesis I